One subsystem of Generated by homology with MetaCyc database (JunGeng/Microbiota-D3), a genome-scale metabolic model of Oribacterium sinus F0268: 4 reactions and 4 genes.

1. IMP dehydrogenase;inosine-5'-monophosphate dehydrogenase;inosine 5'-monophosphate dehydrogenase, EC 1.1.1.205
   IMP + NAD+ + H2O <-> NADH + H+ + XMP  (system)
   Genes: WP_007157458.1

2. GMP synthase;xanthosine-5'-phosphate:L-glutamine amido-ligase (AMP-forming), EC 6.3.5.2
   ATP + L-glutamine + H2O + XMP -> AMP + L-glutamate + GMP + diphosphate + 2 H+  (system)
   Genes: WP_007155964.1

3. GMP kinase;guanylate kinase, EC 2.7.4.8
   ATP + GMP <-> ADP + GDP  (system)
   Genes: gmk [WP_007156421.1]

4. GDP kinase, EC 2.7.4.6
   ATP + GDP -> ADP + GTP  (system)
   Genes: WP_007157659.1

Genes: WP_007157458.1, gmk, WP_007155964.1, WP_007157659.1

Subsystem: guanosine ribonucleotides de novo biosynthesis